One subsystem of AGORA2 Escherichia coli KTE8, a genome-scale metabolic model of Escherichia coli KTE8, version 2.01: 3 reactions and 1 gene.

- 3-Fluorocyclohexadiene-cis,cis-1,2-diol-1-carboxylate + NAD+ -> 3-Fluorocatechol + CO2 + NADH in the cytosol. 3-fluorocyclohexadiene-cis,cis-1,2-diol-1-carboxylate:NAD+oxidoreductase (decarboxylating), encoded by WP_000347657.1.
- 4-Fluorocyclohexadiene-cis,cis-1,2-diol-1-carboxylate + NAD+ <-> 4-Fluorocatechol + CO2 + NADH in the cytosol. 4-fluorocyclohexadiene-cis,cis-1,2-diol-1-carboxylate:NAD+oxidoreductase (decarboxylating), encoded by WP_000347657.1.
- 5-Fluorocyclohexadiene-cis,cis-1,2-diol-1-carboxylate + NAD+ <-> 4-Fluorocatechol + CO2 + NADH in the cytosol. 5-Fluorocyclohexadiene-cis,cis-1,2-diol-1-carboxylate:NAD+oxidoreductase (decarboxylating), encoded by WP_000347657.1.

Subsystem: Fluorobenzoate degradation